One subsystem of Lreu_LR10 (Lactobacillus_reuteri_MM41A_GEM), a genome-scale metabolic model of Limosilactobacillus reuteri: 25 reactions and 11 genes.
The model file names no subsystems; reactions are grouped by the subsystem or pathway that their identifiers have in BiGG, VMH, KEGG or MetaCyc, so a group may be only a fragment of its pathway.

reaction | equation | compartment | EC | gene rule | PMID
Acyl-(acyl carrier protein):phosphate acyltransferase (C12:0) | Dodecanoyl-ACP (n-C12:0ACP) + H+ + Phosphate → Acyl carrier protein + Dodecanoly-phosphate (n-C12:0) | cytosol | - | b1094_missing and DKZ22_05620 | -
Acyl-(acyl carrier protein):phosphate acyltransferase (C14:0) | H+ + Myristoyl-ACP (n-C14:0ACP) + Phosphate → Acyl carrier protein + Tetradecanoyl-phosphate (n-C14:0) | cytosol | - | b1094_missing and DKZ22_05620 | -
Acyl-(acyl carrier protein):phosphate acyltransferase (C14:1) | H+ + Phosphate + Cis-tetradec-7-enoyl-[acyl-carrier protein] (n-C14:1) → Acyl carrier protein + Tetradecanoyl-phosphate (n-C14:1) | cytosol | - | b1094_missing and DKZ22_05620 | -
Acyl-(acyl carrier protein):phosphate acyltransferase (C16:0) | H+ + Palmitoyl-ACP (n-C16:0ACP) + Phosphate → Acyl carrier protein + Hexadecanoyl-phosphate (n-C16:0) | cytosol | - | b1094_missing and DKZ22_05620 | -
Acyl-(acyl carrier protein):phosphate acyltransferase (C16:1) | H+ + Hexadecanoyl acyl carrier protein + Phosphate → Acyl carrier protein + Hexadecanoyl-phosphate (n-C16:1) | cytosol | - | b1094_missing and DKZ22_05620 | -
Acyl-(acyl carrier protein):phosphate acyltransferase (C18:0) | H+ + Octadecanoyl-ACP (n-C18:0ACP) + Phosphate → Acyl carrier protein + Octadecanoyl-phosphate (n-C18:0) | cytosol | - | b1094_missing and DKZ22_05620 | -
Acyl-(acyl carrier protein):phosphate acyltransferase (C18:1) | H+ + Cis Octadec 2 enoyl acyl carrier protein + Phosphate → Acyl carrier protein + Octadecanoyl-phosphate (n-C18:1) | cytosol | - | b1094_missing and DKZ22_05620 | -
Aldose reductase (acetol) | Acetol cytosol + H+ + NADH → (R)-Propane-1,2-diol + NAD+ | cytosol | - | DKZ22_01090 | -
Cyclopropane fatty acid synthase (Phosphatidylethanolamine, n-C16:0) | 2 S-Adenosyl-L-methionine + Phosphatidylethanolamine (dihexadec-9enoyl, n-C16:1) → 2 S-Adenosyl-L-homocysteine + Cyclopropane phosphatidylethanolamine (dihexadec-9,10-cyclo-anoyl, n-C16:0 cyclo) + 2 H+ | cytosol | 2.1.1.79 | DKZ22_04805 | -
Cyclopropane fatty acid synthase (Phosphatidylglycerol, n-C16:0) | 2 S-Adenosyl-L-methionine + Phosphatidylglycerol (dihexadec-9-enoyl, n-C16:1) → 2 S-Adenosyl-L-homocysteine + Cyclopropane phosphatidylglycerol (dihexadec-9,10-cyclo-anoyl, n-C16:0 cyclo) + 2 H+ | cytosol | 2.1.1.79 | DKZ22_04805 | -
Cyclopropane fatty acid synthase (Phosphatidylethanolamine, n-C18:0) | 2 S-Adenosyl-L-methionine + Phosphatidylethanolamine (dioctadec-11-enoyl, n-C18:1) → 2 S-Adenosyl-L-homocysteine + Cyclopropane phosphatidylethanolamine (dioctadec-11,12-cyclo-anoyl, n-C18:0 cyclo) + 2 H+ | cytosol | 2.1.1.79 | DKZ22_04805 | -
Cyclopropane fatty acid synthase (Phosphatidylglycerol, n-C18:0) | 2 S-Adenosyl-L-methionine + Phosphatidylglycerol (dioctadec-11-enoyl, n-C18:1) → 2 S-Adenosyl-L-homocysteine + Cyclopropane phosphatidylglycerol (dioctadec-11,12-cyclo-anoyl, n-C18:0 cyclo) + 2 H+ | cytosol | 2.1.1.79 | DKZ22_04805 | -
CDP-diacylglycerol synthetase (n-C12:0) | CTP + H+ + 1,2-didodecanoyl-sn-glycerol 3-phosphate → CDP-1,2-didodecanoylglycerol + Diphosphate | cytosol | 2.7.7.41 | DKZ22_07115 | -
CDP-diacylglycerol synthetase (n-C14:0) | CTP + H+ + 1,2-ditetradecanoyl-sn-glycerol 3-phosphate → CDP-1,2-ditetradecanoylglycerol + Diphosphate | cytosol | 2.7.7.41 | DKZ22_07115 | -
CDP-diacylglycerol synthetase (n-C14:1) | CTP + H+ + 1,2-ditetradec-7-enoyl-sn-glycerol 3-phosphate → CDP-1,2-ditetradec-7-enoylglycerol + Diphosphate | cytosol | 2.7.7.41 | DKZ22_07115 | -
CDP-diacylglycerol synthetase (n-C16:0) | CTP + H+ + 1,2-dihexadecanoyl-sn-glycerol 3-phosphate → CDP-1,2-dihexadecanoylglycerol + Diphosphate | cytosol | 2.7.7.41 | DKZ22_07115 | -
CDP-diacylglycerol synthetase (n-C16:1) | CTP + H+ + 1,2-dihexadec-9-enoyl-sn-glycerol 3-phosphate → CDP-1,2-dihexadec-9-enoylglycerol + Diphosphate | cytosol | 2.7.7.41 | DKZ22_07115 | -
CDP-diacylglycerol synthetase (n-C18:0) | CTP + H+ + 1,2-dioctadecanoyl-sn-glycerol 3-phosphate → CDP-1,2-dioctadecanoylglycerol + Diphosphate | cytosol | 2.7.7.41 | DKZ22_07115 | -
CDP-diacylglycerol synthetase (n-C18:1) | CTP + H+ + 1,2-dioctadec-11-enoyl-sn-glycerol 3-phosphate → CDP-1,2-dioctadec-11-enoylglycerol + Diphosphate | cytosol | 2.7.7.41 | DKZ22_07115 | -
Glycerol 3 phosphate dehydrogenase  NAD | Dihydroxyacetone phosphate + H+ + NADH ⇌ Glycerol 3-phosphate + NAD+ | cytosol | 1.1.1.8, 1.1.1.94 | DKZ22_03010 | -
Glycerophosphodiester phosphodiesterase (Glycerophosphocholine) | Sn-Glycero-3-phosphocholine + H2O → Choline + Glycerol 3-phosphate + H+ | cytosol | 3.1.4.2, 3.1.4.46 | (DKZ22_04965 or LLMG_RS00415_missing) or (lp_2344_missing or lp_1328_missing or DKZ22_04965 or lp_1578_missing) | -
Glycerophosphodiester phosphodiesterase (Glycerophosphoethanolamine) | Sn-Glycero-3-phosphoethanolamine + H2O → Ethanolamine + Glycerol 3-phosphate + H+ | cytosol | 3.1.4.2, 3.1.4.46 | (DKZ22_04965 or LLMG_RS00415_missing) or (lp_2344_missing or lp_1328_missing or DKZ22_04965 or lp_1578_missing) | -
Glycerophosphodiester phosphodiesterase (Glycerophosphoserine) | Glycerophosphoserine + H2O → Glycerol 3-phosphate + H+ + L-Serine | cytosol | 3.1.4.46 | (DKZ22_04965 or LLMG_RS00415_missing) or (lp_2344_missing or lp_1328_missing or DKZ22_04965 or lp_1578_missing) | -
Glycerophosphodiester phosphodiesterase (Glycerophosphoglycerol) | Glycerophosphoglycerol + H2O → Glycerol 3-phosphate + Glycerol + H+ | cytosol | 3.1.4.46 | (DKZ22_04965 or LLMG_RS00415_missing) or (lp_2344_missing or lp_1328_missing or DKZ22_04965 or lp_1578_missing) | -
Glycerophosphodiester phosphodiesterase (Glycerophosphoinositol) | Sn-Glycero-3-phospho-1-inositol + H2O → Glycerol 3-phosphate + H+ + Myo-Inositol | cytosol | 3.1.4.44 | (DKZ22_04965 or LLMG_RS00415_missing) or (lp_2344_missing or lp_1328_missing or DKZ22_04965 or lp_1578_missing) | -

Subsystem: Glycerophospholipid metabolism